Valine, leucine and isoleucine biosynthesis in Sporomusa ovata
Subsystem of 2378.0 (lanl/friendlyNets), a genome-scale metabolic model of Sporomusa ovata. It holds 10 reactions and 20 genes.
The model file names no subsystems; reactions are grouped by the subsystem or pathway that their identifiers have in BiGG, VMH, KEGG or MetaCyc, so a group may be only a fragment of its pathway.

1. acetyl-CoA:3-methyl-2-oxobutanoate C-acetyltransferase (thioester-hydrolysing, carboxymethyl-forming), EC 2.3.3.13, 4.1.3.12
   H2O + Acetyl-CoA + 3-Methyl-2-oxobutanoate → 2-Isopropylmalate + CoA + H+  (cytosol)
   Genes: WP_021167892.1 or WP_236614582.1

2. 2-Isopropylmalate hydro-lyase, EC 4.2.1.33
   2-Isopropylmalate ⇌ H2O + 2-Isopropylmaleate  (cytosol)
   Genes: ((WP_021167890.1 or WP_021167096.1 or WP_201767309.1 or WP_021168819.1) and (WP_021167095.1 or WP_021168820.1 or WP_021168818.1 or WP_021167891.1)) or WP_021167095.1 or WP_021168820.1 or WP_021168818.1 or WP_021167891.1 or WP_021167890.1 or WP_021167096.1 or WP_201767309.1 or WP_021168819.1

3. 3-Isopropylmalate hydro-lyase, EC 4.2.1.33
   3-Isopropylmalate ⇌ 2-Isopropylmaleate + H2O  (cytosol)
   Genes: ((WP_021167890.1 or WP_021167096.1 or WP_201767309.1 or WP_021168819.1) and (WP_021167095.1 or WP_021168820.1 or WP_021168818.1 or WP_021167891.1)) or WP_021167095.1 or WP_021168820.1 or WP_021168818.1 or WP_021167891.1 or WP_021167890.1 or WP_021167096.1 or WP_201767309.1 or WP_021168819.1

4. (R)-2,3-Dihydroxy-3-methylpentanoate:NADP+ oxidoreductase (isomerizing), EC 1.1.1.86
   2,3-Dihydroxy-3-methylvalerate + NADP ⇌ (R)-3-Hydroxy-3-methyl-2-oxopentanoate + NADPH + H+  (cytosol)
   Genes: WP_021167893.1

5. 3-Isopropylmalate:NAD+ oxidoreductase, EC 1.1.1.85
   NAD + 3-Isopropylmalate ⇌ 2-isopropyl-3-oxosuccinate + NADH + H+  (cytosol)
   Genes: WP_021167889.1

6. 2-Oxo-4-methyl-3-carboxypentanoate decarboxylation
   H+ + 2-isopropyl-3-oxosuccinate → CO2 + 4MOP  (cytosol)

7. (R)-2,3-Dihydroxy-3-methylpentanoate hydro-lyase, EC 4.2.1.9
   2,3-Dihydroxy-3-methylvalerate → H2O + 3MOP  (cytosol)
   Genes: WP_021168329.1 or WP_021168920.1 or WP_021168917.1 or WP_021168906.1

8. (2R,3S)-3-methylmalate:NAD+ oxidoreductase, EC 1.1.1.85
   NADH + CO2 + 2-Oxobutyrate ⇌ D-erythro-3-Methylmalate + NAD  (cytosol)
   Genes: WP_021167889.1

9. (R)-2,3-Dihydroxy-3-methylbutanoate:NADP+ oxidoreductase (isomerizing), EC 1.1.1.86
   NADP + 2,3-Dihydroxy-isovalerate ⇌ 2-Oxo-3-hydroxyisovalerate + NADPH + H+  (cytosol)
   Genes: WP_021167893.1

10. pyruvate:2-oxobutanoate acetaldehydetransferase (decarboxylating), EC 2.2.1.6
   Pyruvate + H+ + 2-Oxobutyrate → 2-Aceto-2-hydroxybutanoate + CO2  (cytosol)
   Genes: WP_021169648.1 or WP_021167888.1 or WP_021169647.1 or WP_021167894.1